bg11-EX_photon_e:5.41-13_a_sunrise_30Context_Model (extrevaro/e-merlin): Ubiquinone and other pterpenoids biosynthesis
Organism: an organism or community that the file does not name
7 reactions and 5 genes.
The model file names no subsystems; reactions are grouped by the subsystem or pathway that their identifiers have in BiGG, VMH, KEGG or MetaCyc, so a group may be only a fragment of its pathway.

- Homogentisate C8H7O4 + H+ + Phytyl diphosphate → CO2 + Diphosphate + 2-Methyl-6-phytylquinol in the cytosol. Homogenitisate phytyltransferase (EC 2.5.1.115), encoded by SGL_RS08065.
- S-Adenosyl-L-methionine + 2-Methyl-6-phytylquinol ⇌ H+ + S-Adenosyl-L-homocysteine + 2,3-Dimethyl-5-phytylquinol in the cytosol. 2-methyl-6-phytylbenzoquinone methyltransferase (EC 2.1.1.295), encoded by SGL_RS11800.
- 2,3-Dimethyl-5-phytylquinol ⇌ Gamma-Tocopherol in the cytosol. Tocopherol cyclase (g) (EC 5.5.1.24), encoded by SGL_RS08070.
- S-Adenosyl-L-methionine + Gamma-Tocopherol ⇌ H+ + S-Adenosyl-L-homocysteine + Alpha-Tocopherol in the cytosol. Tocopherol O-methyltransferase (EC 2.1.1.95), encoded by SGL_RS15350.
- S-Adenosyl-L-methionine + Delta-Tocopherol ⇌ H+ + S-Adenosyl-L-homocysteine + Beta-Tocopherol in the cytosol. Tocopherol O-methyltransferase(2) (EC 2.1.1.95), encoded by SGL_RS15350.
- 2-Methyl-6-phytylquinol → Delta-Tocopherol in the cytosol. Tocopherol cyclase (d) (EC 5.5.1.24), encoded by SGL_RS08070.
- 2 Oxidized ferredoxin + Phytyl diphosphate + 1,4-Dihydroxy-2-naphthoate → H+ + CO2 + Diphosphate + 2 Reduced ferredoxin + Demethylphylloquinone in the cytosol. 1,4-dihydroxy-2-naphthoate phytyltransferase, encoded by SGL_RS09385.

Genes: SGL_RS08065, SGL_RS11800, SGL_RS08070, SGL_RS15350, SGL_RS09385